One subsystem of KBase model GCF_000008765.1, a genome-scale metabolic model of Clostridium acetobutylicum ATCC 824: 12 reactions and 8 genes.
The model file names no subsystems; reactions are grouped by the subsystem or pathway that their identifiers have in BiGG, VMH, KEGG or MetaCyc, so a group may be only a fragment of its pathway.

- NADPH + H+ + 1-Hydroxy-2-methyl-2-butenyl 4-diphosphate => H2O + NADP + DMAPP in the cytosol. dimethyallyl diphosphate:NADP+ oxidoreductase (EC 1.17.1.2), encoded by CA_C1847.
- Isopentenyldiphosphate + DMAPP => PPi + H+ + Geranyldiphosphate in the cytosol. Dimethylallyl-diphosphate:isopentenyl-diphosphate (EC 2.5.1.1), encoded by CA_C2080.
- Isopentenyldiphosphate + Geranyldiphosphate => PPi + H+ + Farnesyldiphosphate in the cytosol. Geranyl-diphosphate:isopentenyl-diphosphate geranyltrans-transferase (EC 2.5.1.10), encoded by CA_C2080.
- 8 Isopentenyldiphosphate + Farnesyldiphosphate <=> 8 PPi + 8 H+ + Bactoprenyl diphosphate in the cytosol. Undecaprenyl diphosphate synthase (EC 2.5.1.31), encoded by CA_C1432 and CA_C1791.
- 3 Isopentenyldiphosphate + Farnesyldiphosphate => 3 PPi + 3 H+ + all-trans-Hexaprenyl diphosphate in the cytosol. (2E,6E)-farnesyl-diphosphate:isopentenyl-diphosphate farnesyltranstransferase (adding 3 isopentenyl units) (EC 2.5.1.83), no gene assigned.
- NADP + 2-C-methyl-D-erythritol4-phosphate <=> NADPH + H+ + 1-deoxy-D-xylulose5-phosphate in the cytosol. 1-Deoxy-D-xylulose-5-phosphate isomeroreductase (EC 1.1.1.267), encoded by CA_C1795.
- NADH + H+ + 1-Hydroxy-2-methyl-2-butenyl 4-diphosphate => H2O + NAD + DMAPP in the cytosol. 1-hydroxy-2-methyl-2-(E)-butenyl 4-diphosphate reductase (dmpp) (EC 1.17.1.2), encoded by CA_C1847.
- NADH + H+ + 1-Hydroxy-2-methyl-2-butenyl 4-diphosphate => H2O + NAD + Isopentenyldiphosphate in the cytosol. isopentenyl-diphosphate:NAD+ oxidoreductase (EC 1.17.1.2), encoded by CA_C1847.
- CTP + 2-C-methyl-D-erythritol4-phosphate <=> PPi + 4--cytidine5-diphospho-2-C-methyl-D-erythritol in the cytosol. CTP: 2-C-Methyl-D-erythritol 4-phosphate cytidylyltransferase (EC 2.7.7.60), encoded by CA_C3184.
- ATP + 4--cytidine5-diphospho-2-C-methyl-D-erythritol <=> ADP + H+ + 2-phospho-4--cytidine5-diphospho-2-C-methyl-D-erythritol in the cytosol. ATP:4-(Cytidine 5'-diphospho)-2-C-methyl-D-erythritol 2-phosphotransferase (EC 2.7.1.148), encoded by CA_C2902.
- 2-phospho-4--cytidine5-diphospho-2-C-methyl-D-erythritol <=> CMP + 2-C-methyl-D-erythritol2-4-cyclodiphosphate in the cytosol. 2-Phospho-4-(cytidine 5'-diphospho)-2-C-methyl-D-erythritol CMP-lyase (cyclizing) (EC 4.6.1.12), encoded by CA_C0434.
- NADPH + H+ + 1-Hydroxy-2-methyl-2-butenyl 4-diphosphate => H2O + NADP + Isopentenyldiphosphate in the cytosol. isopentenyl-diphosphate:NAD(P)+ oxidoreductase (EC 1.17.1.2), encoded by CA_C1847.

Subsystem: Terpenoid backbone biosynthesis